EMBL GEMs Eubacterium brachy ATCC 33089: Riboflavin metabolism
Organism: Eubacterium brachy ATCC 33089
3 reactions and 3 genes.
The model file names no subsystems; reactions are grouped by the subsystem or pathway that their identifiers have in BiGG, VMH, KEGG or MetaCyc, so a group may be only a fragment of its pathway.

1. ACP1 FMN, EC 3.1.3.2
   FMN + H2O => Phosphate + Riboflavin  (cytosol)
   Genes: WP_023152855.1

2. GTP cyclohydrolase II
   GTP + 3 H2O => Formate + 2 H+ + Diphosphate + 2 5 Diamino 6 hydroxy 4 5 phosphoribosylamino pyrimidine  (cytosol)
   Genes: WP_023152321.1

3. Diaminohydroxyphosphoribosylaminopyrimidine deaminase
   H+ + H2O + 2 5 Diamino 6 hydroxy 4 5 phosphoribosylamino pyrimidine => 5-Amino-6-(5'-phosphoribosylamino)uracil + Ammonium  (cytosol)
   Genes: WP_040467212.1